AGORA2 Staphylococcus aureus subsp aureus CIG1835: Cell wall biosynthesis
Organism: Staphylococcus aureus subsp aureus CIG1835
74 reactions and 31 genes.

- N-Acetyl-beta-D-mannosaminyl-1,4-N-acetyl-D- glucosaminyldiphosphoundecaprenol + 45 CDPglycerol <=> 45 CMP + 45 proton + Prenol-45n teichoic acid in the cytosol. CDP-glycerol polyglycerophosphate glycerophosphotransferase, encoded by unknown gene and DH60_RS08130. MetaNetX MNXR28650.
- 45 D-alanine + 45 ATP + Prenol-45n teichoic acid => 45 AMP + 45 Water + 45 Diphosphate + Prenol-45n teichoic acid-alanine substituted in the cytosol. D-alanine-polyphosphoribitol ligase, encoded by DH60_RS09160 and DH60_RS09145 and DH60_RS09155 and DH60_RS09150. MetaNetX MNXR28649.
- Peptidoglycan polymer (n-1 subunits) + Prenol-45n teichoic acid-alanine substituted <=> glycerol teichoic acid (n=45), linked, D-ala substituted + Undecaprenyl phosphate in the cytosol. Teichoic acid D-alanine substituted export, encoded by (DH60_RS15260 or DH60_RS08125) and (DH60_RS08120 or DH60_RS15265). MetaNetX MNXR28654.
- UDP-N-acetyl-alpha-D-glucosamine(2-) + Undecaprenyl phosphate => UMP + Undecaprenyl diphospho N-acetyl-glucosamine in the cytosol. UDP-N-acetylglucosamine:undecaprenylphosphate N-acetylglucosamine -1-phosphate transferase (EC 2.7.8.33), encoded by DH60_RS08645. MetaNetX MNXR81467.
- Water + 30 UDP-N-acetyl-D-galactosamine(2-) + 30 UDPglucose <=> minor teichoic acid (acetylgalactosamine glucose phosphate, n=30) + 30 UDP + 30 UMP in the cytosol. Minor teichoic acid synthesis (n=30), no gene assigned. MetaNetX MNXR84311.
- 45 UDP-N-acetyl-D-galactosamine(2-) + 45 UDP-D-glucuronate <=> 45 proton + teichuronic acid (GlcA + GalNac, 45 repeating unit) + 45 UDP + 45 UMP in the cytosol. teichuronic acid n=45 unlinked GalNAc-GlcA repeated, encoded by unknown genes and DH60_RS05775 and unknown genes. MetaNetX MNXR67395.
- UDP-N-acetylmuramoyl-L-alanyl-gamma-D-glutamyl-L-lysyl-D-alanyl-D-alanine + Undecaprenyl phosphate => Undecaprenyl-diphospho-N-acetylmuramoyl-L-alanyl-gamma-D-glutamyl-L-lysyl-D-alanyl-D-alanine + UMP in the cytosol. phospho-N-acetylmuramoyl-pentapeptide-transferase (gamma-glutamate) (EC 2.7.8.13), encoded by DH60_RS10370. MetaNetX MNXR55822.
- Undecaprenyl-diphospho-N-acetylmuramoyl-L-alanyl-gamma-D-glutamyl-L-lysyl-D-alanyl-D-alanine + UDP-N-acetyl-alpha-D-glucosamine(2-) => proton + Undecaprenyl-diphospho-N-acetylmuramoyl-(N-acetylglucosamine)-L-alanyl-gamma-D-glutamyl-L-lysyl-D-alanyl-D-alanine + UDP in the cytosol. UDP-N-acetylglucosamine-N-acetylmuramyl-(pentapeptide)pyrophosphoryl-undecaprenol N-acetylglucosamine transferase (EC 2.4.1.227), encoded by DH60_RS11545. MetaNetX MNXR55984.
- ATP + Ammonium + Undecaprenyl-diphospho-N-acetylmuramoyl-(N-acetylglucosamine)-L-alanyl-gamma-D-glutamyl-L-lysyl-D-alanyl-D-alanine => ADP + proton + hydrogenphosphate + Undecaprenyl-diphospho-N-acetylmuramoyl-(N-acetylglucosamine)-L-alanyl-D-isoglutaminyl-L-lysyl-D-alanyl-D-alanine in the cytosol. glutamine synthetase (uaaGgla) (EC 6.3.1.2), encoded by DH60_RS11010. MetaNetX MNXR83020.
- Undecaprenyl phosphate + UDP-N-acetylmuramoyl-L-alanyl-D-glutamyl-meso-2,6-diaminopimeloyl-D-alanyl-D-alanine => Undecaprenyl-diphospho-N-acetylmuramoyl-L-alanyl-D-glutamyl-meso-2,6-diaminopimeloyl-D-alanyl-D-alanine + UMP in the cytosol. phospho-N-acetylmuramoyl-pentapeptide-transferase (meso-2,6-diaminopimelate) (EC 2.7.8.13), encoded by DH60_RS10370. MetaNetX MNXR4101.
- UDP-N-acetyl-alpha-D-glucosamine(2-) + Undecaprenyl-diphospho-N-acetylmuramoyl-L-alanyl-D-glutamyl-meso-2,6-diaminopimeloyl-D-alanyl-D-alanine => proton + Undecaprenyl-diphospho-N-acetylmuramoyl-(N-acetylglucosamine)-L-ala-D-glu-meso-2,6-diaminopimeloyl-D-ala-D-ala + UDP in the cytosol. UDP-N-acetylglucosamine-N-acetylmuramyl-(pentapeptide)pyrophosphoryl-undecaprenol N-acetylglucosamine transferase (EC 2.4.1.227), encoded by DH60_RS11545. MetaNetX MNXR55985.
- ATP + Ammonium + Undecaprenyl-diphospho-N-acetylmuramoyl-(N-acetylglucosamine)-L-ala-D-glu-meso-2,6-diaminopimeloyl-D-ala-D-ala => ADP + proton + hydrogenphosphate + Undecaprenyl-diphospho-N-acetylmuramoyl-(N-acetylglucosamine)-L-alanyl-D-glutaminyl-meso-2,6-diaminopimeloyl-D-alanyl-D-alanine in the cytosol. glutamine synthetase (uaagmda) (EC 6.3.1.2), encoded by DH60_RS11010. MetaNetX MNXR83021.
- Peptidoglycan polymer (n-1 subunits) + proton + Undecaprenyl-diphospho-N-acetylmuramoyl-(N-acetylglucosamine)-L-ala-D-glu-meso-2,6-diaminopimeloyl-D-ala-D-ala => Peptidoglycan polymer (n subunits) + Carbon dioxide + Undecaprenyl diphosphate in the cytosol. Peptidoglycan subunit synthesis, encoded by DH60_RS12570 or DH60_RS14185. MetaNetX MNXR67415.
- Water + Undecaprenyl diphosphate => proton + hydrogenphosphate + Undecaprenyl phosphate in the cytosol. undecaprenyl-diphosphatase (EC 3.6.1.27), encoded by DH60_RS08340. MetaNetX MNXR55989.
- Peptidoglycan polymer (n-1 subunits) + Prenol-45n teichoic acid-glucose substituted <=> glycerol teichoic acid (n=45), linked, glucose substituted + Undecaprenyl phosphate in the cytosol. Teichoic acid glucose substituted export, encoded by (DH60_RS15260 or DH60_RS08125) and (DH60_RS08120 or DH60_RS15265). MetaNetX MNXR28653.
- Peptidoglycan polymer (n-1 subunits) + Prenol-45n teichoic acid <=> glycerol teichoic acid (n=45), linked, unsubstituted + Undecaprenyl phosphate in the cytosol. Teichoic acid unsubstituted export, encoded by (DH60_RS15260 or DH60_RS08125) and (DH60_RS08120 or DH60_RS15265). MetaNetX MNXR28652.
- Prenol-45n teichoic acid + 45 UDPglucose <=> 45 proton + Prenol-45n teichoic acid-glucose substituted + 45 UDP in the cytosol. Polyglycerol-phosphate alpha-glucosyltransferase, encoded by DH60_RS07725 or DH60_RS09650 or DH60_RS07730. MetaNetX MNXR80491.
- Acetyl-CoA + D-Glucosamine 1-phosphate => N-Acetyl-D-glucosamine 1-phosphate + Coenzyme A + proton in the cytosol. glucosamine-1-phosphate N-acetyltransferase (EC 2.3.1.157), encoded by 931441.3.2178_5_4.peg. MetaNetX MNXR2417.
- ATP + Ammonium + Undecaprenyl-diphospho-N-acetylmuramoyl-(N-acetylglucosamine)-L-alanyl-D-glutamyl-L-lysyl-D-alanyl-D-alanine => ADP + proton + hydrogenphosphate + Undecaprenyl-diphospho-N-acetylmuramoyl-(N-acetylglucosamine)-L-alanyl-D-glutaminyl-L-lysyl-D-alanyl-D-alanine in the cytosol. glutamine synthetase (uaaAgld) (EC 6.3.1.2), encoded by DH60_RS11010. MetaNetX MNXR83019.
- Glycerol 3-phosphate + fa6coa,Iso-C16:0 CoA Isohexadecanoyl-CoA <=> 1-hexadecanoyl-sn-glycerol 3-phosphate + Coenzyme A in the cytosol. Hexadecanoyl(palmitoyl)-glycerol-3-phosphate O-acyltransferase, encoded by DH60_RS11230 and DH60_RS10605. MetaNetX MNXR80496.
- 1,2-Diisoheptadecanoyl-sn-glycerol + UDPglucose <=> proton + Monoglucosyl-1,2 diisoheptadecanoylglycerol + UDP in the cytosol. isoheptadecanoyl-UDP-glucosyltransferase (monoglucosyl), encoded by DH60_RS09550. MetaNetX MNXR80528.
- Monoglucosyl-1,2 diisoheptadecanoylglycerol + UDPglucose <=> Diglucosyl-1,2 diisoheptadecanoylglycerol + proton + UDP in the cytosol. isoheptadecanoyl-UDP-glucosyltransferase (diglucosyl), encoded by DH60_RS09550. MetaNetX MNXR80519.
- 24 CDPglycerol + Diglucosyl-1,2 diisoheptadecanoylglycerol <=> 24 CMP + 24 proton + Isoheptadecanoyllipoteichoic acid (n=24), linked, unsubstituted in the cytosol. isoheptadecanoyl-lipoteichoic acid synthesis (n=24), linked, unsubstituted (EC 2.7.8.12), no gene assigned. MetaNetX MNXR28749.
- Isoheptadecanoyllipoteichoic acid (n=24), linked, unsubstituted + 24 UDPglucose <=> 24 proton + Isoheptadecanoyllipoteichoic acid (n=24), linked, glucose substituted + 24 UDP in the cytosol. Isoheptadecanoyl-lipoteichoic acid synthesis n=24 linked glucose substituted, encoded by DH60_RS07730 or DH60_RS09650 or DH60_RS07725. MetaNetX MNXR80537.
- 24 D-alanine + 24 ATP + Isoheptadecanoyllipoteichoic acid (n=24), linked, unsubstituted => 24 AMP + 24 Water + Isoheptadecanoyllipoteichoic acid (n=24), linked, D-alanine substituted + 24 Diphosphate in the cytosol. Isoheptadecanoyl-lipoteichoic acid synthesis n=24 unlinked D-alanine substituted, encoded by DH60_RS09160. MetaNetX MNXR28776.
- Isoheptadecanoyllipoteichoic acid (n=24), linked, unsubstituted + 24 UDP-N-acetyl-alpha-D-glucosamine(2-) <=> 24 proton + Isoheptadecanoyllipoteichoic acid (n=24), linked, N-acetyl-D-glucosamine + 24 UDP in the cytosol. isoheptadecanoyl-lipoteichoic acid synthesis (n=24), linked, N-acetylglucosamine substituted (EC 2.7.8.-), encoded by DH60_RS08645. MetaNetX MNXR67457.
- 1,2-Diisopentadecanoyl-sn-glycerol + UDPglucose <=> proton + Monoglucosyl-1,2 diisopentadecanoylglycerol + UDP in the cytosol. isopentadecanoyl-UDP-glucosyltransferase (monoglucosyl), encoded by DH60_RS09550. MetaNetX MNXR80531.
- Monoglucosyl-1,2 diisopentadecanoylglycerol + UDPglucose <=> Diglucosyl-1,2 diisopentadecanoylglycerol + proton + UDP in the cytosol. isopentadecanoyl-UDP-glucosyltransferase (diglucosyl), encoded by DH60_RS09550. MetaNetX MNXR80522.
- 1,2-Diisotetradecanoyl-sn-glycerol + UDPglucose <=> proton + Monoglucosyl-1,2 diisotetradecanoylglycerol + UDP in the cytosol. isotetradecanoyl-UDP-glucosyltransferase (monoglucosyl), encoded by DH60_RS09550. MetaNetX MNXR80530.
- Monoglucosyl-1,2 diisotetradecanoylglycerol + UDPglucose <=> Diglucosyl-1,2 diisotetradecanoylglycerol + proton + UDP in the cytosol. isotetradecanoyl-UDP-glucosyltransferase (diglucosyl), encoded by DH60_RS09550. MetaNetX MNXR80521.
- 1,2-Diisohexadecanoyl-sn-glycerol + UDPglucose <=> proton + Monoglucosyl-1,2 diisohexadecanoylglycerol + UDP in the cytosol. isohexadecanoyl-UDP-glucosyltransferase (monoglucosyl), encoded by DH60_RS09550. MetaNetX MNXR80533.
- Monoglucosyl-1,2 diisohexadecanoylglycerol + UDPglucose <=> Diglucosyl-1,2 diisohexadecanoylglycerol + proton + UDP in the cytosol. isohexadecanoyl-UDP-glucosyltransferase (diglucosyl), encoded by DH60_RS09550. MetaNetX MNXR80524.
- 1,2-Diacyl-sn-glycerol (ditetradecanoyl, n-C14:0) + UDPglucose <=> proton + Monoglucosyl-1,2 dimyristoylglycerol + UDP in the cytosol. Myristoyl-UDP-glucosyltransferase monoglucosyl, encoded by DH60_RS09550. MetaNetX MNXR80526.
- Monoglucosyl-1,2 dimyristoylglycerol + UDPglucose <=> Diglucosyl-1,2 dimyristoylglycerol + proton + UDP in the cytosol. Myristoyl-UDP-glucosyltransferase diglucosyl, encoded by DH60_RS09550. MetaNetX MNXR80517.
- D-Glucosamine 1-phosphate <=> D-Glucosamine 6-phosphate in the cytosol. phosphoglucosamine mutase (EC 5.4.2.10), encoded by 931441.3.1676_3.peg or 931441.3.332_3.peg. MetaNetX MNXR4183.
- 1,2-Diacyl-sn-glycerol (dihexadecanoyl, n-C16:0) + UDPglucose <=> proton + Monoglucosyl-1,2 dipalmitoylglycerol + UDP in the cytosol. Palmitoyl-UDP-glucosyltransferase monoglucosyl, encoded by DH60_RS09550. MetaNetX MNXR80525.
- Monoglucosyl-1,2 dipalmitoylglycerol + UDPglucose <=> Diglucosyl-1,2 dipalmitoylglycerol + proton + UDP in the cytosol. Palmitoyl-UDP-glucosyltransferase diglucosyl, encoded by DH60_RS09550. MetaNetX MNXR80516.
- Glycerol 3-phosphate + Stearoyl-CoA (n-C18:0CoA) => 1-octadecanoyl-sn-glycerol 3-phosphate + Coenzyme A in the cytosol. Stearoyl-glycerol-3-phosphate O-acyltransferase, encoded by DH60_RS11230 and DH60_RS10605. MetaNetX MNXR92341.
- 1,2-Diacyl-sn-glycerol (dioctadecanoyl, n-C18:0) + UDPglucose => proton + Monoglucosyl-1,2 distearoylglycerol + UDP in the cytosol. Stearoyl-UDP-glucosyltransferase monoglucosyl, encoded by DH60_RS09550. MetaNetX MNXR94335.
- Monoglucosyl-1,2 distearoylglycerol + UDPglucose => Diglucosyl-1,2 distearoylglycerol + proton + UDP in the cytosol. Stearoyl-UDP-glucosyltransferase diglucosyl, encoded by DH60_RS09550. MetaNetX MNXR80518.
- 24 CDPglycerol + Diglucosyl-1,2 distearoylglycerol <=> 24 CMP + 24 proton + Stearoyllipoteichoic acid (n=24), linked, unsubstituted in the cytosol. stearoyl-lipoteichoic acid synthesis (n=24), linked, unsubstituted (EC 2.7.8.12), no gene assigned. MetaNetX MNXR28748.
- Stearoyllipoteichoic acid (n=24), linked, unsubstituted + 24 UDPglucose <=> 24 proton + Stearoyllipoteichoic acid (n=24), linked, glucose substituted + 24 UDP in the cytosol. Stearoyl-lipoteichoic acsd synthesis n=24 linked glucose substituted, encoded by DH60_RS07730 or DH60_RS07725 or DH60_RS09650. MetaNetX MNXR80536.
- 24 D-alanine + 24 ATP + Stearoyllipoteichoic acid (n=24), linked, unsubstituted => 24 AMP + 24 Water + 24 Diphosphate + Stearoyllipoteichoic acid (n=24), linked, D-alanine substituted in the cytosol. Stearoyl-lipoteichoic acid synthesis n=24 unlinked D-alanine substituted, encoded by DH60_RS09160. MetaNetX MNXR28775.
- Stearoyllipoteichoic acid (n=24), linked, unsubstituted + 24 UDP-N-acetyl-alpha-D-glucosamine(2-) <=> 24 proton + Stearoyllipoteichoic acid (n=24), linked, N-acetyl-D-glucosamine + 24 UDP in the cytosol. stearoyl-lipoteichoic acid synthesis (n=24), linked, N-acetylglucosamine substituted (EC 2.7.8.-), encoded by DH60_RS08645. MetaNetX MNXR67456.
- Glycerol 3-phosphate + Tetradecanoyl-CoA (n-C14:0CoA) <=> 1-tetradecanoyl-sn-glycerol 3-phosphate + Coenzyme A in the cytosol. Tetradecanoyl-CoA(myristoyl)-glycerol-3-phosphate O-acyltransferase, encoded by DH60_RS11230 and DH60_RS10605. MetaNetX MNXR28660.
- 24 CDPglycerol + Diglucosyl-1,2 dianteisoheptadecanoylglycerol <=> Anteisoheptadecanoyllipoteichoic acid (n=24), linked, unsubstituted + 24 CMP + 24 proton in the cytosol. anteisoheptadecanoyl-lipoteichoic acid synthesis (n=24), linked, unsubstituted (EC 2.7.8.12), no gene assigned. MetaNetX MNXR28750.
- Anteisoheptadecanoyllipoteichoic acid (n=24), linked, unsubstituted + 24 UDPglucose <=> Anteisoheptadecanoyllipoteichoic acid (n=24), linked, glucose substituted + 24 proton + 24 UDP in the cytosol. Anteisoheptadecanoyl-lipoteichoic acid synthesis n=24 linked glucose substituted, encoded by DH60_RS09650 or DH60_RS07725 or DH60_RS07730. MetaNetX MNXR80538.
- Anteisoheptadecanoyllipoteichoic acid (n=24), linked, unsubstituted + 24 D-alanine + 24 ATP => Anteisoheptadecanoyllipoteichoic acid (n=24), linked, D-alanine substituted + 24 AMP + 24 Water + 24 Diphosphate in the cytosol. Anteisoheptadecanoyl-lipoteichoic acid synthesis n=24 unlinked D-alanine substituted, encoded by DH60_RS09160. MetaNetX MNXR28777.
- Anteisoheptadecanoyllipoteichoic acid (n=24), linked, unsubstituted + 24 UDP-N-acetyl-alpha-D-glucosamine(2-) <=> Anteisoheptadecanoyllipoteichoic acid (n=24), linked, N-acetyl-D-glucosamine + 24 proton + 24 UDP in the cytosol. anteisoheptadecanoyl-lipoteichoic acid synthesis (n=24), linked, N-acetylglucosamine substituted (EC 2.7.8.-), encoded by DH60_RS08645. MetaNetX MNXR67458.
- Myristoyllipoteichoic acid (n=24), linked, unsubstituted + 24 UDPglucose <=> 24 proton + Myristoyllipoteichoic acid (n=24), linked, glucose substituted + 24 UDP in the cytosol. Myristoyl-lipoteichoic acid synthesis n=24 linked glucose substituted, encoded by DH60_RS07725 or DH60_RS09650 or DH60_RS07730. MetaNetX MNXR80535.
- Palmitoyllipoteichoic acid (n=24), linked, unsubstituted + 24 UDPglucose <=> 24 proton + Palmitoyllipoteichoic acid (n=24), linked, glucose substituted + 24 UDP in the cytosol. Palmitoyl-lipoteichoic acid synthesis n=24 linked glucose substituted, encoded by DH60_RS09650 or DH60_RS07725 or DH60_RS07730. MetaNetX MNXR80534.
- Anteisopentadecanoyllipoteichoic acid (n=24), linked, unsubstituted + 24 UDPglucose <=> Anteisopentadecanoyllipoteichoic acid (n=24), linked, glucose substituted + 24 proton + 24 UDP in the cytosol. Anteisopentadecanoyl-lipoteichoic acid synthesis n=24 linked glucose substituted, encoded by DH60_RS09650 or DH60_RS07725 or DH60_RS07730. MetaNetX MNXR80541.
- Isotetradecanoyllipoteichoic acid (n=24), linked, unsubstituted + 24 UDPglucose <=> 24 proton + Isotetradecanoyllipoteichoic acid (n=24), linked, glucose substituted + 24 UDP in the cytosol. Isotetradecanoyl-lipoteichoic acid synthesis n=24 linked glucose substituted, encoded by DH60_RS07725 or DH60_RS09650 or DH60_RS07730. MetaNetX MNXR80539.
- Isopentadecanoyllipoteichoic acid (n=24), linked, unsubstituted + 24 UDPglucose <=> 24 proton + Isopentadecanoyllipoteichoic acid (n=24), linked, glucose substituted + 24 UDP in the cytosol. Isopentadecanoyl-lipoteichoic acid synthesis n=24 linked glucose substituted, encoded by DH60_RS07730 or DH60_RS07725 or DH60_RS09650. MetaNetX MNXR80540.
- Isohexadecanoyllipoteichoic acid (n=24), linked, unsubstituted + 24 UDPglucose <=> 24 proton + Isohexadecanoyllipoteichoic acid (n=24), linked, glucose substituted + 24 UDP in the cytosol. Isohexadecanoyl-lipoteichoic acid synthesis n=24 linked glucose substituted, encoded by DH60_RS07730 or DH60_RS07725 or DH60_RS09650. MetaNetX MNXR80542.
- 24 D-alanine + 24 ATP + Myristoyllipoteichoic acid (n=24), linked, unsubstituted => 24 AMP + 24 Water + Myristoyllipoteichoic acid (n=24), linked, D-alanine substituted + 24 Diphosphate in the cytosol. Myristoyl-lipoteichoic acid synthesis n=24 unlinked D-alanine substituted, encoded by DH60_RS09160. MetaNetX MNXR94336.
- 24 D-alanine + 24 ATP + Palmitoyllipoteichoic acid (n=24), linked, unsubstituted => 24 AMP + 24 Water + Palmitoyllipoteichoic acid (n=24), linked, D-alanine substituted + 24 Diphosphate in the cytosol. Palmitoyl-lipoteichoic acid synthesis n=24 unlinked D-alanine substituted, encoded by DH60_RS09160. MetaNetX MNXR28773.
- Anteisopentadecanoyllipoteichoic acid (n=24), linked, unsubstituted + 24 D-alanine + 24 ATP => Anteisopentadecanoyllipoteichoic acid (n=24), linked, D-alanine substituted + 24 AMP + 24 Water + 24 Diphosphate in the cytosol. Anteisopentadecanoyl-lipoteichoic acid synthesis n=24 unlinked D-alanine substituted, encoded by DH60_RS09160. MetaNetX MNXR80543.
- 24 D-alanine + 24 ATP + Isotetradecanoyllipoteichoic acid (n=24), linked, unsubstituted => 24 AMP + 24 Water + Isotetradecanoyllipoteichoic acid (n=24), linked, D-alanine substituted + 24 Diphosphate in the cytosol. Isotetradecanoyl-lipoteichoic acid synthesis n=24 unlinked D-alanine substituted, encoded by DH60_RS09160. MetaNetX MNXR28778.
- 24 D-alanine + 24 ATP + Isopentadecanoyllipoteichoic acid (n=24), linked, unsubstituted => 24 AMP + 24 Water + Isopentadecanoyllipoteichoic acid (n=24), linked, D-alanine substituted + 24 Diphosphate in the cytosol. Isopentadecanoyl-lipoteichoic acid synthesis n=24 unlinked D-alanine substituted, encoded by DH60_RS09160. MetaNetX MNXR28779.
- 24 D-alanine + 24 ATP + Isohexadecanoyllipoteichoic acid (n=24), linked, unsubstituted => 24 AMP + 24 Water + Isohexadecanoyllipoteichoic acid (n=24), linked, D-alanine substituted + 24 Diphosphate in the cytosol. Isohexadecanoyl-lipoteichoic acid synthesis n=24 unlinked D-alanine substituted, encoded by DH60_RS09160. MetaNetX MNXR28781.
- Myristoyllipoteichoic acid (n=24), linked, unsubstituted + 24 UDP-N-acetyl-alpha-D-glucosamine(2-) <=> 24 proton + Myristoyllipoteichoic acid (n=24), linked, N-acetyl-D-glucosamine + 24 UDP in the cytosol. myristoyl-lipoteichoic acid synthesis (n=24), linked, N-acetylglucosamine substituted (EC 2.7.8.-), encoded by DH60_RS08645. MetaNetX MNXR67455.
- Palmitoyllipoteichoic acid (n=24), linked, unsubstituted + 24 UDP-N-acetyl-alpha-D-glucosamine(2-) <=> 24 proton + Palmitoyllipoteichoic acid (n=24), linked, N-acetyl-D-glucosamine + 24 UDP in the cytosol. palmitoyl-lipoteichoic acid synthesis (n=24), linked, N-acetylglucosamine substituted (EC 2.7.8.-), encoded by DH60_RS08645. MetaNetX MNXR67454.
- Anteisopentadecanoyllipoteichoic acid (n=24), linked, unsubstituted + 24 UDP-N-acetyl-alpha-D-glucosamine(2-) <=> Anteisopentadecanoyllipoteichoic acid (n=24), linked, N-acetyl-D-glucosamine + 24 proton + 24 UDP in the cytosol. anteisopentadecanoyl-lipoteichoic acid synthesis (n=24), linked, N-acetylglucosamine substituted (EC 2.7.8.-), encoded by DH60_RS08645. MetaNetX MNXR67461.
- Isotetradecanoyllipoteichoic acid (n=24), linked, unsubstituted + 24 UDP-N-acetyl-alpha-D-glucosamine(2-) <=> 24 proton + Isotetradecanoyllipoteichoic acid (n=24), linked, N-acetyl-D-glucosamine + 24 UDP in the cytosol. isotetradecanoyl-lipoteichoic acid synthesis (n=24), linked, N-acetylglucosamine substituted (EC 2.7.8.-), encoded by DH60_RS08645. MetaNetX MNXR67459.
- Isopentadecanoyllipoteichoic acid (n=24), linked, unsubstituted + 24 UDP-N-acetyl-alpha-D-glucosamine(2-) <=> 24 proton + Isopentadecanoyllipoteichoic acid (n=24), linked, N-acetyl-D-glucosamine + 24 UDP in the cytosol. isopentadecanoyl-lipoteichoic acid synthesis (n=24), linked, N-acetylglucosamine substituted (EC 2.7.8.-), encoded by DH60_RS08645. MetaNetX MNXR67460.
- Isohexadecanoyllipoteichoic acid (n=24), linked, unsubstituted + 24 UDP-N-acetyl-alpha-D-glucosamine(2-) <=> 24 proton + Isohexadecanoyllipoteichoic acid (n=24), linked, N-acetyl-D-glucosamine + 24 UDP in the cytosol. isohexadecanoyl-lipoteichoic acid synthesis (n=24), linked, N-acetylglucosamine substituted (EC 2.7.8.-), encoded by DH60_RS08645. MetaNetX MNXR67462.
- proton + Nicotinamide adenine dinucleotide phosphate - reduced + UDP-N-acetyl-3-O-(1-carboxyvinyl)-D-glucosamine => Nicotinamide adenine dinucleotide phosphate + UDP-N-acetylmuramate in the cytosol. UDP-N-acetylenolpyruvoylglucosamine reductase (EC 1.1.1.158), encoded by DH60_RS08600. MetaNetX MNXR55988.
- L-alanine + ATP + UDP-N-acetylmuramate => ADP + proton + hydrogenphosphate + UDP-N-acetylmuramoyl-L-alanine in the cytosol. UDP-N-acetylmuramoyl-L-alanine synthetase (EC 6.3.2.8), encoded by DH60_RS14235. MetaNetX MNXR55986.
- ATP + D-Glutamate + UDP-N-acetylmuramoyl-L-alanine => ADP + proton + hydrogenphosphate + UDP-N-acetylmuramoyl-L-alanyl-D-glutamate in the cytosol. UDP-N-acetylmuramoyl-L-alanyl-D-glutamate synthetase (EC 6.3.2.9), encoded by DH60_RS10375. MetaNetX MNXR5205.
- meso-2,6-Diaminoheptanedioate + ATP + UDP-N-acetylmuramoyl-L-alanyl-D-glutamate => ADP + proton + hydrogenphosphate + UDP-N-acetylmuramoyl-L-alanyl-D-gamma-glutamyl-meso-2,6-diaminopimelate in the cytosol. UDP-N-acetylmuramoyl-L-alanyl-D-glutamyl-meso-2,6-diaminopimelate synthetase (EC 6.3.2.13), no gene assigned. MetaNetX MNXR5186.
- D-Alanyl-D-alanine + ATP + UDP-N-acetylmuramoyl-L-alanyl-D-gamma-glutamyl-meso-2,6-diaminopimelate => ADP + proton + hydrogenphosphate + UDP-N-acetylmuramoyl-L-alanyl-D-glutamyl-meso-2,6-diaminopimeloyl-D-alanyl-D-alanine in the cytosol. UDP-N-acetylmuramoyl-L-alanyl-D-glutamyl-meso-2,6-diaminopimeloyl-D-alanyl-D-alanine synthetase (EC 6.3.2.15), no gene assigned. MetaNetX MNXR5251.
- Farnesyl diphosphate + 8 Isopentenyl diphosphate => 8 Diphosphate + Undecaprenyl diphosphate in the cytosol. Undecaprenyl diphosphate synthase (EC 2.5.1.31), encoded by DH60_RS10770. MetaNetX MNXR55990.
- 2-Octaprenyl-6-methoxy-1,4-benzoquinone + S-Adenosyl-L-methionine => 2-Octaprenyl-3-methyl-6-methoxy-1,4-benzoquinone + S-Adenosyl-L-homocysteine + proton in the cytosol. URFGTT (EC 2.1.1.-), encoded by 931441.3.1730_13.peg. MetaNetX MNXR56039.